Pathway: Degradation of aromatic compounds - Yersinia pseudotuberculosis PA3606
KEGG pathway ypf01220
Organism: Yersinia pseudotuberculosis PA3606 (Prokaryotes > Bacteria > Enterobacteria > Yersinia)
Projected from a reference pathway through KEGG orthologs, so not all of it need apply to this organism.
Class: Pathway map

Microorganisms are known to be capable of degrading diverse chemical substances including man-made chemicals in the environment that are mostly aromatic compounds. This diagram illustrates combination patterns of reaction modules for biodegradation of aromatic compounds, consisting of three main types of ring dihydroxylation modules, followed by meta- or ortho-cleavage modules, together with an optional preprocessing module for converting methyl group to carboxyl group on the aromatic ring.

Homoprotocatechuate degradation, homoprotocatechuate => 2-oxohept-3-enedioate (module M00533, complete in this genome):
1. 3,4-Dihydroxyphenylacetate => 2-Hydroxy-5-carboxymethylmuconate semialdehyde. 3,4-Dihydroxyphenylacetate + Oxygen <=> 2-Hydroxy-5-carboxymethylmuconate semialdehyde (R03303, EC 1.13.11.15). Catalysed by 3,4-dihydroxyphenylacetate 2,3-dioxygenase: hpaD (BZ19_1067).
2. 2-Hydroxy-5-carboxymethylmuconate semialdehyde => 5-Carboxymethyl-2-hydroxymuconate. 2-Hydroxy-5-carboxymethylmuconate semialdehyde + NAD+ + H2O <=> 5-Carboxymethyl-2-hydroxymuconate + NADH + H+ (R04418, EC 1.2.1.60). Catalysed by 5-carboxymethyl-2-hydroxymuconic-semialdehyde dehydrogenase: hpaE (BZ19_1066).
3. 5-Carboxymethyl-2-hydroxymuconate <=> 5-Carboxy-2-oxohept-3-enedioate (R04379, EC 5.3.3.10). Catalysed by 5-carboxymethyl-2-hydroxymuconate isomerase: BZ19_1068.
4. 5-Carboxy-2-oxohept-3-enedioate => 2-Hydroxyhepta-2,4-dienedioate. 5-Carboxy-2-oxohept-3-enedioate <=> 2-Hydroxyhepta-2,4-dienedioate + CO2 (R04380, EC 4.1.1.68). Catalysed by 5-oxopent-3-ene-1,2,5-tricarboxylate decarboxylase / 2-hydroxyhepta-2,4-diene-1,7-dioate isomerase: hpaG (BZ19_1064), hpaG (BZ19_1065).
5. 2-Hydroxyhepta-2,4-dienedioate => 2-Oxohept-3-enedioate. 2-Oxohept-3-enedioate <=> 2-Hydroxyhepta-2,4-dienedioate (R04134, EC 5.3.3.-). Catalysed by 5-oxopent-3-ene-1,2,5-tricarboxylate decarboxylase / 2-hydroxyhepta-2,4-diene-1,7-dioate isomerase: hpaG.

Further reactions:
2-Hydroxymuconate <=> gamma-Oxalocrotonate (R03966, EC 5.3.2.6). Catalysed by 4-oxalocrotonate tautomerase: dmpI (BZ19_3317).
Acetaldehyde => Acetyl-CoA. Acetaldehyde + CoA + NAD+ <=> Acetyl-CoA + NADH + H+ (R00228, EC 1.2.1.10). Catalysed by acetaldehyde dehydrogenase / alcohol dehydrogenase: BZ19_1461.
2-Hydroxy-5-methyl-cis,cis-muconate <=> 2-Oxo-5-methyl-cis-muconate (R05389, EC 5.3.2.6). Catalysed by 4-oxalocrotonate tautomerase: dmpI.
2-Carboxy-2,5-dihydro-5-oxofuran-2-acetate => 2-Oxo-2,3-dihydrofuran-5-acetate. 2-Carboxy-2,5-dihydro-5-oxofuran-2-acetate <=> 2-Oxo-2,3-dihydrofuran-5-acetate + CO2 (R03470, EC 4.1.1.44). Catalysed by 4-carboxymuconolactone decarboxylase: BZ19_1341, BZ19_3045.
Phenol => 4-Hydroxybenzoate. 4-Hydroxybenzoate <=> Phenol + CO2 (R01238, EC 4.1.1.61). Catalysed by flavin prenyltransferase: BZ19_1971.
4-Hydroxyphenylacetate => 3,4-Dihydroxyphenylacetate. 4-Hydroxyphenylacetate + Oxygen + NADH + H+ <=> 3,4-Dihydroxyphenylacetate + NAD+ + H2O (R02698, EC 1.14.14.9). Catalysed by 4-hydroxyphenylacetate 3-monooxygenase: hpaB (BZ19_1072); flavin reductase (NADH): hpaC (BZ19_1073).
1-Hydroxymethylnaphthalene => 1-Naphthaldehyde. 1-Hydroxymethylnaphthalene + NAD+ <=> 1-Naphthaldehyde + NADH + H+ (R06917, EC 1.1.1.1). Catalysed by S-(hydroxymethyl)glutathione dehydrogenase / alcohol dehydrogenase: BZ19_955; acetaldehyde dehydrogenase / alcohol dehydrogenase: BZ19_1461.
(2-Naphthyl)methanol => 2-Naphthaldehyde. (2-Naphthyl)methanol + NAD+ <=> 2-Naphthaldehyde + NADH + H+ (R06927, EC 1.1.1.1). Catalysed by S-(hydroxymethyl)glutathione dehydrogenase / alcohol dehydrogenase: BZ19_955; acetaldehyde dehydrogenase / alcohol dehydrogenase: BZ19_1461.

Modules complete in this genome:
Homoprotocatechuate degradation, homoprotocatechuate => 2-oxohept-3-enedioate (M00533)
